Pathway: Biosynthesis of secondary metabolites - Helicoverpa armigera (cotton bollworm) (part 1 of 2)
KEGG pathway haw01110
Organism: Helicoverpa armigera (cotton bollworm) (Eukaryotes > Animals > Insects > Lepidoptera)
Genes are placed on KEGG's reference pathway by orthology. The organism may not use every step.
Class: Pathway map

## Heme biosynthesis, animals and fungi, glycine => heme (module M00868, complete in this genome)
1. Glycine <=> 5-Aminolevulinate. Succinyl-CoA + Glycine <=> 5-Aminolevulinate + CoA + CO2 (R00830, EC 2.3.1.37). Catalysed by 5-aminolevulinate synthase: Alas (110378575).
2. 5-Aminolevulinate <=> Porphobilinogen. 2 5-Aminolevulinate <=> Porphobilinogen + 2 H2O (R00036, EC 4.2.1.24). Catalysed by porphobilinogen synthase: 110374657.
3. Porphobilinogen <=> Hydroxymethylbilane. 4 Porphobilinogen + H2O <=> Hydroxymethylbilane + 4 Ammonia (R00084, EC 2.5.1.61). Catalysed by hydroxymethylbilane synthase: l(3)02640 (110371447).
4. Hydroxymethylbilane <=> Uroporphyrinogen III. Hydroxymethylbilane <=> Uroporphyrinogen III + H2O (R03165, EC 4.2.1.75). Catalysed by uroporphyrinogen-III synthase: Uros1 (110376304).
5. Uroporphyrinogen III <=> Coproporphyrinogen III. Uroporphyrinogen III <=> Coproporphyrinogen III + 4 CO2 (R03197, EC 4.1.1.37). Catalysed by uroporphyrinogen decarboxylase: Urod (110372329).
6. Coproporphyrinogen III <=> Protoporphyrinogen IX. Reaction R03220. No gene is listed for this step.
7. Protoporphyrinogen IX <=> Protoporphyrin. Protoporphyrinogen IX + 3 Oxygen <=> Protoporphyrin + 3 Hydrogen peroxide (R03222, EC 1.3.3.4). Catalysed by protoporphyrinogen/coproporphyrinogen III oxidase: Ppox (110381308).
8. Protoporphyrin <=> Heme. Protoporphyrin + Fe2+ <=> Heme + 2 H+ (R00310, EC 4.98.1.1). Catalysed by protoporphyrin/coproporphyrin ferrochelatase: Fech (110382182).

## C5 isoprenoid biosynthesis, mevalonate pathway (module M00095, complete in this genome)
1. Acetyl-CoA <=> Acetoacetyl-CoA. 2 Acetyl-CoA <=> CoA + Acetoacetyl-CoA (R00238, EC 2.3.1.16, 2.3.1.9). Catalysed by acetyl-CoA C-acetyltransferase: Acat1 (110370258); acetyl-CoA acyltransferase: Mtpbeta (110379151).
2. Acetoacetyl-CoA + Acetyl-CoA <=> (S)-3-Hydroxy-3-methylglutaryl-CoA. (S)-3-Hydroxy-3-methylglutaryl-CoA + CoA <=> Acetyl-CoA + H2O + Acetoacetyl-CoA (R01978, EC 2.3.3.10). Catalysed by hydroxymethylglutaryl-CoA synthase: Hmg-s (110371247).
3. (S)-3-Hydroxy-3-methylglutaryl-CoA <=> (R)-Mevalonate. (R)-Mevalonate + CoA + 2 NADP+ <=> (S)-3-Hydroxy-3-methylglutaryl-CoA + 2 NADPH + 2 H+ (R02082, EC 1.1.1.34). Catalysed by hydroxymethylglutaryl-CoA reductase (NADPH): Hmgcr (110382245).
4. (R)-Mevalonate <=> (R)-5-Phosphomevalonate. ATP + (R)-Mevalonate <=> ADP + (R)-5-Phosphomevalonate (R02245, EC 2.7.1.36). Catalysed by mevalonate kinase: Mk (110370957).
5. (R)-5-Phosphomevalonate <=> (R)-5-Diphosphomevalonate. ATP + (R)-5-Phosphomevalonate <=> ADP + (R)-5-Diphosphomevalonate (R03245, EC 2.7.4.2). Catalysed by phosphomevalonate kinase: Mpk (110384249).
6. (R)-5-Diphosphomevalonate <=> Isopentenyl diphosphate. ATP + (R)-5-Diphosphomevalonate <=> ADP + Orthophosphate + Isopentenyl diphosphate + CO2 (R01121, EC 4.1.1.33). Catalysed by diphosphomevalonate decarboxylase: Mvd (110380524).
7. Isopentenyl diphosphate <=> Dimethylallyl diphosphate. Reaction R01123. No gene is listed for this step.

## C10-C20 isoprenoid biosynthesis, non-plant eukaryotes (module M00367, complete in this genome)
1. Dimethylallyl diphosphate + Isopentenyl diphosphate <=> Geranyl diphosphate. Dimethylallyl diphosphate + Isopentenyl diphosphate <=> Diphosphate + Geranyl diphosphate (R01658, EC 2.5.1.1). Catalysed by farnesyl diphosphate synthase: 110370630; geranylgeranyl diphosphate synthase, type III: qm (110383989).
2. Geranyl diphosphate + Isopentenyl diphosphate <=> trans,trans-Farnesyl diphosphate. Geranyl diphosphate + Isopentenyl diphosphate <=> Diphosphate + trans,trans-Farnesyl diphosphate (R02003, EC 2.5.1.10). Catalysed by farnesyl diphosphate synthase: 110370630; geranylgeranyl diphosphate synthase, type III: qm.
3. trans,trans-Farnesyl diphosphate + Isopentenyl diphosphate <=> Geranylgeranyl diphosphate. trans,trans-Farnesyl diphosphate + Isopentenyl diphosphate <=> Diphosphate + Geranylgeranyl diphosphate (R02061, EC 2.5.1.29). Catalysed by geranylgeranyl diphosphate synthase, type III: qm.

## Photorespiration (module M00532, partly present)
1. D-Ribulose 1,5-bisphosphate <=> 2-Phosphoglycolate + 3-Phospho-D-glycerate. Reaction R03140. No gene is listed for this step.
2. 2-Phosphoglycolate <=> Glycolate. 2-Phosphoglycolate + H2O <=> Glycolate + Orthophosphate (R01334, EC 3.1.3.18). Catalysed by phosphoglycolate phosphatase: 110370042.
3. Glycolate + Oxygen <=> Glyoxylate + Hydrogen peroxide (R00475, EC 1.1.3.15). Catalysed by (S)-2-hydroxy-acid oxidase: Hao (110383526).
4. Hydrogen peroxide <=> Oxygen. 2 Hydrogen peroxide <=> Oxygen + 2 H2O (R00009, EC 1.11.1.6). Catalysed by catalase: Cat (110374239).
5. From the product of step 3: Glyoxylate + L-Glutamate <=> 2-Oxoglutarate + Glycine. Glycine + 2-Oxoglutarate <=> Glyoxylate + L-Glutamate (R00372, EC 2.6.1.44). Catalysed by alanine-glyoxylate transaminase / (R)-3-amino-2-methylpropionate-pyruvate transaminase: 110375501; alanine-glyoxylate transaminase / serine-glyoxylate transaminase / serine-pyruvate transaminase: 110375874, 126054153.
Alternative to step 5: Glyoxylate => Glycine. L-Alanine + Glyoxylate <=> Pyruvate + Glycine (R00369, EC 2.6.1.44). Catalysed by alanine-glyoxylate transaminase / (R)-3-amino-2-methylpropionate-pyruvate transaminase: 110375501; alanine-glyoxylate transaminase / serine-glyoxylate transaminase / serine-pyruvate transaminase: 110375874, 126054153.
6. Glycine <=> L-Serine. 5,10-Methylenetetrahydrofolate + Glycine + H2O <=> Tetrahydrofolate + L-Serine (R00945, EC 2.1.2.1). Catalysed by glycine hydroxymethyltransferase: Shmt (110376519).
7. L-Serine + Glyoxylate <=> Hydroxypyruvate + Glycine (R00588, EC 2.6.1.45). Catalysed by alanine-glyoxylate transaminase / serine-glyoxylate transaminase / serine-pyruvate transaminase: 110375874, 126054153.
8. Hydroxypyruvate <=> D-Glycerate. D-Glycerate + NAD+ <=> Hydroxypyruvate + NADH + H+ (R01388, EC 1.1.1.81). Catalysed by glyoxylate/hydroxypyruvate reductase: 110373212, 110373222, 110373246. Alternatively: D-Glycerate + NADP+ <=> Hydroxypyruvate + NADPH + H+ (R01392, EC 1.1.1.79, 1.1.1.81). Catalysed by glyoxylate/hydroxypyruvate reductase: 110373212, 110373222, 110373246.
9. D-Glycerate <=> 3-Phospho-D-glycerate. Reaction R01514. No gene is listed for this step.
10. From the product of step 7: Glycine <=> Ammonia. Glycine + Tetrahydrofolate + NAD+ <=> 5,10-Methylenetetrahydrofolate + Ammonia + CO2 + NADH + H+ (R01221, EC 1.4.1.27). Catalysed by glycine cleavage system P protein (glycine dehydrogenase): 110378978; dihydrolipoyl dehydrogenase: DLDH (110375297); glycine cleavage system T protein (aminomethyltransferase): 110376822; glycine cleavage system H protein: 110373711, 110379378.

## Ornithine-ammonia cycle (module M00978, partly present)
1. Ammonia <=> L-Glutamine. ATP + L-Glutamate + Ammonia <=> ADP + Orthophosphate + L-Glutamine (R00253, EC 6.3.1.2). Catalysed by glutamine synthetase: 110369690, 110379983.
2. L-Glutamine <=> Carbamoyl phosphate. 2 ATP + L-Glutamine + HCO3- + H2O <=> 2 ADP + Orthophosphate + L-Glutamate + Carbamoyl phosphate (R00575, EC 6.3.5.5). Catalysed by carbamoyl-phosphate synthase / aspartate carbamoyltransferase / dihydroorotase: rudimentary (110370025).
3. Carbamoyl phosphate <=> L-Citrulline. Carbamoyl phosphate + L-Ornithine <=> Orthophosphate + L-Citrulline (R01398, EC 2.1.3.3). Catalysed by ornithine carbamoyltransferase: 110379285.
4. L-Citrulline <=> N-(L-Arginino)succinate. ATP + L-Citrulline + L-Aspartate <=> AMP + Diphosphate + N-(L-Arginino)succinate (R01954, EC 6.3.4.5). Catalysed by argininosuccinate synthase: Ass (110374461).
5. N-(L-Arginino)succinate <=> L-Arginine. N-(L-Arginino)succinate <=> Fumarate + L-Arginine (R01086, EC 4.3.2.1). Catalysed by argininosuccinate lyase: Argl (110369995).
6. L-Arginine <=> CO2 + Ammonia. Reaction R13308. No gene is listed for this step.

## Further reactions
4,4-Dimethyl-5alpha-cholesta-8,14,24-trien-3beta-ol <=> 14-Demethyllanosterol. 14-Demethyllanosterol + NADP+ <=> 4,4-Dimethyl-5alpha-cholesta-8,14,24-trien-3beta-ol + NADPH + H+ (R05639, EC 1.3.1.70). Catalysed by Delta14-sterol reductase (lamin-B receptor): LBR (110372473).
4-Coumarate <=> p-Coumaroyl-CoA. ATP + 4-Coumarate + CoA <=> AMP + Diphosphate + p-Coumaroyl-CoA (R01616, EC 6.2.1.12). Catalysed by 4-coumarate--CoA ligase: 110369863, 110373418, 110373457, 110380450.
3-Methyl-2-oxobutanoic acid <=> L-Valine. L-Valine + 2-Oxoglutarate <=> 3-Methyl-2-oxobutanoic acid + L-Glutamate (R01214, EC 2.6.1.42). Catalysed by branched-chain amino acid aminotransferase: Bcat (110372273).
(S)-3-Methyl-2-oxopentanoic acid <=> L-Isoleucine. L-Isoleucine + 2-Oxoglutarate <=> (S)-3-Methyl-2-oxopentanoic acid + L-Glutamate (R02199, EC 2.6.1.42). Catalysed by branched-chain amino acid aminotransferase: Bcat.
L-Glutamate <=> L-Glutamyl-tRNA(Glu). tRNA(Glu) + L-Glutamate + ATP <=> L-Glutamyl-tRNA(Glu) + Diphosphate + AMP (R05578, EC 6.1.1.17). Catalysed by glutamyl-tRNA synthetase: GluRS-m (110376587); bifunctional glutamyl/prolyl-tRNA synthetase: GluProRS (110382137).
Riboflavin <=> FMN. ATP + Riboflavin <=> ADP + FMN (R00549, EC 2.7.1.26). Catalysed by riboflavin kinase: Rfk (110376833).
FMN <=> FAD. ATP + FMN <=> Diphosphate + FAD (R00161, EC 2.7.7.2). Catalysed by FAD synthetase: 110370476.
4-Hydroxybenzoate + all-trans-Polyprenyl diphosphate <=> 4-Hydroxy-3-polyprenylbenzoate. all-trans-Polyprenyl diphosphate + 4-Hydroxybenzoate <=> 4-Hydroxy-3-polyprenylbenzoate + Diphosphate (R05000, EC 2.5.1.39). Catalysed by 4-hydroxybenzoate polyprenyltransferase: Coq2 (110380277).
2-Methoxy-6-all-trans-polyprenyl-1,4-benzoquinol <=> 5-Methoxy-2-methyl-3-(all-trans-polyprenyl)benzene-1,4-diol. S-Adenosyl-L-methionine + 2-Methoxy-6-all-trans-polyprenyl-1,4-benzoquinol <=> S-Adenosyl-L-homocysteine + 5-Methoxy-2-methyl-3-(all-trans-polyprenyl)benzene-1,4-diol (R09737, EC 2.1.1.201). Catalysed by 2-methoxy-6-polyprenyl-1,4-benzoquinol methylase: Coq5 (110378686).
5-Methoxy-2-methyl-3-(all-trans-polyprenyl)benzene-1,4-diol <=> 3-Demethylubiquinol. 5-Methoxy-2-methyl-3-(all-trans-polyprenyl)benzene-1,4-diol + Reduced acceptor + Oxygen <=> 3-Demethylubiquinol + Acceptor + H2O (R12067, EC 1.14.99.60). Catalysed by 3-demethoxyubiquinol 3-hydroxylase: Coq7 (110381223).
D-Fructose 6-phosphate <=> D-Mannose 6-phosphate. D-Mannose 6-phosphate <=> D-Fructose 6-phosphate (R00772, EC 5.3.1.8). Catalysed by mannose-6-phosphate isomerase: Mpi (110379911).
D-Mannose 6-phosphate <=> D-Mannose 1-phosphate (R01818, EC 5.4.2.8). Catalysed by phosphomannomutase: Pmm2 (110381462).
D-Mannose 1-phosphate <=> GDP-mannose. GTP + D-Mannose 1-phosphate <=> Diphosphate + GDP-mannose (R00885, EC 2.7.7.13). Catalysed by mannose-1-phosphate guanylyltransferase: Gmppb (110377210).
L-Methionine <=> S-Adenosyl-L-methionine. Orthophosphate + Diphosphate + S-Adenosyl-L-methionine <=> ATP + L-Methionine + H2O (R00177, EC 2.5.1.6). Catalysed by S-adenosylmethionine synthetase: Sam-S (110375053).
Acetyl-CoA + Oxaloacetate <=> Citrate. Citrate + CoA <=> Acetyl-CoA + H2O + Oxaloacetate (R00351, EC 2.3.3.1). Catalysed by citrate synthase: kdn (110374576).
(S)-Malate <=> Oxaloacetate. (S)-Malate + NAD+ <=> Oxaloacetate + NADH + H+ (R00342, EC 1.1.1.37). Catalysed by malate dehydrogenase: Mdh1 (110378161), 110380052; malate dehydrogenase: 110371823, 110371826, 110374751, 110375795, Mdh2 (110377017), 110384406.
Amylose <=> Starch (R02110, EC 2.4.1.18). Catalysed by 1,4-alpha-glucan branching enzyme: AGBE (110377686).
L-Aspartate <=> beta-Alanine. L-Aspartate <=> beta-Alanine + CO2 (R00489, EC 4.1.1.15). Catalysed by glutamate decarboxylase: Gad1 (110376183).
Phenylpyruvate <=> L-Phenylalanine. L-Phenylalanine + 2-Oxoglutarate <=> Phenylpyruvate + L-Glutamate (R00694, EC 2.6.1.1, 2.6.1.5). Catalysed by tyrosine aminotransferase: 110376953, 110376955; aspartate aminotransferase, cytoplasmic: Got1 (110383373); aspartate aminotransferase, mitochondrial: Got2 (110373125).
O-Acetyl-L-serine + Hydrogen sulfide <=> L-Cysteine. O-Acetyl-L-serine + Hydrogen sulfide <=> L-Cysteine + Acetate (R00897, EC 2.5.1.47). Catalysed by cysteine synthase: 110370134.
trans,trans-Farnesyl diphosphate <=> ditrans,polycis-Polyprenyl diphosphate. trans,trans-Farnesyl diphosphate + n Isopentenyl diphosphate <=> ditrans,polycis-Polyprenyl diphosphate + n Diphosphate (R05556, EC 2.5.1.87). Catalysed by ditrans,polycis-polyprenyl diphosphate synthase: Dhdds (110377390); dehydrodolichyl diphosphate syntase complex subunit NUS1: Tango14 (110372933).
trans,trans-Farnesyl diphosphate <=> all-trans-Decaprenyl diphosphate. trans,trans-Farnesyl diphosphate + 7 Isopentenyl diphosphate <=> all-trans-Decaprenyl diphosphate + 7 Diphosphate (R09249, EC 2.5.1.91). Catalysed by decaprenyl-diphosphate synthase subunit 1: qless (110374287); decaprenyl-diphosphate synthase subunit 2: 110379249.
trans,trans-Farnesyl diphosphate <=> S-Farnesyl protein. trans,trans-Farnesyl diphosphate + Protein-cysteine <=> S-Farnesyl protein + Diphosphate (R09844, EC 2.5.1.58). Catalysed by protein farnesyltransferase subunit beta: Fntb (110373406); protein farnesyltransferase/geranylgeranyltransferase type-1 subunit alpha: Fnta (110383240).
S-Farnesyl protein <=> Protein C-terminal S-farnesyl-L-cysteine. S-Farnesyl protein + H2O <=> Protein C-terminal S-farnesyl-L-cysteine + Peptide (R09845, EC 3.4.24.84). Catalysed by STE24 endopeptidase: 110370309; intramembrane prenyl-peptidase: Sras (110373462).
Protein C-terminal S-farnesyl-L-cysteine <=> Protein C-terminal S-farnesyl-L-cysteine methyl ester. S-Adenosyl-L-methionine + Protein C-terminal S-farnesyl-L-cysteine <=> S-Adenosyl-L-homocysteine + Protein C-terminal S-farnesyl-L-cysteine methyl ester (R04496, EC 2.1.1.100). Catalysed by protein-S-isoprenylcysteine O-methyltransferase: ste14 (110383716).
Acetyl-CoA + Oxaloacetate <=> Citrate. ATP + Citrate + CoA <=> ADP + Orthophosphate + Acetyl-CoA + Oxaloacetate (R00352, EC 2.3.3.8). Catalysed by ATP citrate (pro-S)-lyase: ATPCL (110382034).
Acetyl-CoA <=> Malonyl-CoA. ATP + Acetyl-CoA + HCO3- <=> ADP + Orthophosphate + Malonyl-CoA (R00742, EC 6.4.1.2). Catalysed by acetyl-CoA carboxylase / biotin carboxylase 1: ACC (110383457).
Acetaldehyde <=> Acetate. Acetaldehyde + NAD+ + H2O <=> Acetate + NADH + H+ (R00710, EC 1.2.1.3). Catalysed by aldehyde dehydrogenase (NAD+): 110370693, 110370694, Aldh-III (110378313), 110384035, 110384036, Aldh (110384215); aldehyde dehydrogenase family 7 member A1: Aldh7A1 (110372538).
Acetate <=> Acetyl-CoA. ATP + Acetate + CoA <=> AMP + Diphosphate + Acetyl-CoA (R00235, EC 6.2.1.1). Catalysed by acetyl-CoA synthetase: AcCoAS (110373860).
Propanoyl-CoA + Acetyl-CoA <=> 2-Methylacetoacetyl-CoA. Propanoyl-CoA + Acetyl-CoA <=> CoA + 2-Methylacetoacetyl-CoA (R00927, EC 2.3.1.16). Catalysed by acetyl-CoA acyltransferase: Mtpbeta.
trans-Cinnamate <=> Cinnamoyl-CoA. ATP + trans-Cinnamate + CoA <=> AMP + Diphosphate + Cinnamoyl-CoA (R02255, EC 6.2.1.12). Catalysed by 4-coumarate--CoA ligase: 110369863, 110373418, 110373457, 110380450.
Very-long-chain acyl-CoA + Malonyl-CoA <=> Very-long-chain 3-oxoacyl-CoA. Very-long-chain acyl-CoA + Malonyl-CoA <=> Very-long-chain 3-oxoacyl-CoA + CO2 + CoA (R10825, EC 2.3.1.199). Catalysed by elongation of very long chain fatty acids protein 6: Baldspot (110374558); elongation of very long chain fatty acids protein 4: 110370450, 110370836, 110378596; elongation of very long chain fatty acids protein 7: 110370478, 110370488, 135117859.
4-Hydroxybenzoate + all-trans-Nonaprenyl diphosphate <=> 3-Nonaprenyl-4-hydroxybenzoate. all-trans-Nonaprenyl diphosphate + 4-Hydroxybenzoate <=> Diphosphate + 3-Nonaprenyl-4-hydroxybenzoate (R07273, EC 2.5.1.39). Catalysed by 4-hydroxybenzoate polyprenyltransferase: Coq2.
L-Aspartate <=> Oxaloacetate. L-Aspartate + 2-Oxoglutarate <=> Oxaloacetate + L-Glutamate (R00355, EC 2.6.1.1). Catalysed by aspartate aminotransferase, cytoplasmic: Got1; aspartate aminotransferase, mitochondrial: Got2.
Pyruvate <=> Phosphoenolpyruvate. ATP + Pyruvate <=> ADP + Phosphoenolpyruvate (R00200, EC 2.7.1.40). Catalysed by pyruvate kinase: 110371962, 110374146, 110374639, 110374703, 110374840, 110383920.
Pyruvate <=> Acetyl-CoA. Pyruvate + CoA + NAD+ <=> Acetyl-CoA + CO2 + NADH + H+ (R00209, EC 1.2.1.104). Catalysed by pyruvate dehydrogenase E1 component subunit alpha: L(b002) (110376685); pyruvate dehydrogenase E1 component subunit beta: Pdhb (110375082); dihydrolipoyl dehydrogenase: DLDH; pyruvate dehydrogenase E2 component (dihydrolipoyllysine-residue acetyltransferase): muc (110382237).
Oxaloacetate <=> Phosphoenolpyruvate. GTP + Oxaloacetate <=> GDP + Phosphoenolpyruvate + CO2 (R00431, EC 4.1.1.32). Catalysed by phosphoenolpyruvate carboxykinase (GTP): 110381817.
Oxaloacetate <=> Phosphoenolpyruvate. ITP + Oxaloacetate <=> IDP + Phosphoenolpyruvate + CO2 (R00726, EC 4.1.1.32). Catalysed by phosphoenolpyruvate carboxykinase (GTP): 110381817.
Caffeate <=> Caffeoyl-CoA. ATP + Caffeate + CoA <=> AMP + Diphosphate + Caffeoyl-CoA (R01943, EC 6.2.1.12). Catalysed by 4-coumarate--CoA ligase: 110369863, 110373418, 110373457, 110380450.
Ferulate <=> Feruloyl-CoA. ATP + Ferulate + CoA <=> AMP + Diphosphate + Feruloyl-CoA (R02194, EC 6.2.1.12). Catalysed by 4-coumarate--CoA ligase: 110369863, 110373418, 110373457, 110380450.
Sinapyl alcohol <=> Syringyl lignin (R03919, EC 1.11.1.7). Catalysed by peroxiredoxin 6: Prx6a (110373881).
Sinapate <=> Sinapoyl-CoA. ATP + Sinapate + CoA <=> AMP + Diphosphate + Sinapoyl-CoA (R02221, EC 6.2.1.12). Catalysed by 4-coumarate--CoA ligase: 110369863, 110373418, 110373457, 110380450.
5-Hydroxyferulic acid <=> 5-Hydroxyferuloyl-CoA. 5-Hydroxyferulic acid + CoA + ATP <=> 5-Hydroxyferuloyl-CoA + AMP + Diphosphate (R06583, EC 6.2.1.12). Catalysed by 4-coumarate--CoA ligase: 110369863, 110373418, 110373457, 110380450.
L-Tyrosine <=> 3,4-Dihydroxy-L-phenylalanine. L-Tyrosine + Oxygen <=> 3,4-Dihydroxy-L-phenylalanine + H2O (R00731, EC 1.14.18.1). Catalysed by tyrosinase: PPO1 (110378698).
L-Tyrosine <=> 3-(4-Hydroxyphenyl)pyruvate. L-Tyrosine + 2-Oxoglutarate <=> 3-(4-Hydroxyphenyl)pyruvate + L-Glutamate (R00734, EC 2.6.1.1, 2.6.1.5). Catalysed by tyrosine aminotransferase: 110376953, 110376955; aspartate aminotransferase, cytoplasmic: Got1; aspartate aminotransferase, mitochondrial: Got2.
Tyramine <=> Dopamine. Tyramine + Oxygen + NADH + H+ <=> Dopamine + NAD+ + H2O (R02383, EC 1.14.18.1). Catalysed by tyrosinase: PPO1.
L-Tyrosine <=> 3,4-Dihydroxy-L-phenylalanine. L-Tyrosine + Tetrahydrobiopterin + Oxygen <=> 3,4-Dihydroxy-L-phenylalanine + 4a-Hydroxytetrahydrobiopterin (R07212, EC 1.14.16.2). Catalysed by tyrosine 3-monooxygenase: ple (110377808).
Coniferyl alcohol <=> Guaiacyl lignin (R02596, EC 1.11.1.7). Catalysed by peroxiredoxin 6: Prx6a.
4-Coumaryl alcohol <=> p-Hydroxyphenyl lignin (R04007, EC 1.11.1.7). Catalysed by peroxiredoxin 6: Prx6a.
Dimethylallyl diphosphate <=> tRNA containing 6-isopentenyladenosine. Dimethylallyl diphosphate + tRNA adenine <=> Diphosphate + tRNA containing 6-isopentenyladenosine (R01122, EC 2.5.1.75). Catalysed by tRNA dimethylallyltransferase: 110373686.
Menaquinol <=> 2,3-Epoxymenaquinone. 2,3-Epoxymenaquinone + Gla protein + H2O <=> Menaquinol + Gla protein precursor + CO2 + Oxygen (R09991, EC 4.1.1.90). Catalysed by vitamin K-dependent gamma-carboxylase: 110374548.
Menaquinone <=> 2,3-Epoxymenaquinone. 2,3-Epoxymenaquinone + Dithiothreitol <=> Menaquinone + Oxidized dithiothreitol + H2O (R09992, EC 1.17.4.4). Catalysed by vitamin-K-epoxide reductase (warfarin-sensitive): Vkor (110374796).
Phylloquinone <=> Vitamin K1 epoxide. Phylloquinone + Oxidized dithiothreitol + H2O <=> Vitamin K1 epoxide + Dithiothreitol (R03511, EC 1.17.4.4). Catalysed by vitamin-K-epoxide reductase (warfarin-sensitive): Vkor.
Phylloquinol <=> Vitamin K1 epoxide. Gla protein + Vitamin K1 epoxide + H2O <=> Gla protein precursor + Phylloquinol + CO2 + Oxygen (R05144, EC 4.1.1.90). Catalysed by vitamin K-dependent gamma-carboxylase: 110374548.
L-Histidine <=> Histamine. L-Histidine <=> Histamine + CO2 (R01167, EC 4.1.1.22). Catalysed by histidine decarboxylase: Hdc (110384609).
L-Glutamate <=> 2-Oxoglutarate. 2 L-Glutamate + NAD+ <=> L-Glutamine + 2-Oxoglutarate + NADH + H+ (R00093, EC 1.4.1.14). Catalysed by glutamate synthase (NADH): Gogat (110374537).
2-Oxoglutarate <=> Succinyl-CoA. 2-Oxoglutarate + CoA + NAD+ <=> Succinyl-CoA + CO2 + NADH + H+ (R08549, EC 1.2.1.105). Catalysed by dihydrolipoyl dehydrogenase: DLDH; 2-oxoglutarate dehydrogenase E2 component (dihydrolipoamide succinyltransferase): 110380808, 110382131.
L-Glutamate <=> L-Glutamyl 5-phosphate. ATP + L-Glutamate <=> ADP + L-Glutamyl 5-phosphate (R00239, EC 2.7.2.11). Catalysed by delta-1-pyrroline-5-carboxylate synthetase: P5CS (110378413).
Uroporphyrinogen I <=> Coproporphyrinogen I. Uroporphyrinogen I <=> Coproporphyrinogen I + 4 CO2 (R04972, EC 4.1.1.37). Catalysed by uroporphyrinogen decarboxylase: Urod.
Coproporphyrinogen III <=> Coproporphyrin III. Coproporphyrinogen III + 3 Oxygen <=> Coproporphyrin III + 3 Hydrogen peroxide (R04178, EC 1.3.3.15). Catalysed by protoporphyrinogen/coproporphyrinogen III oxidase: Ppox.
Heme <=> Biliverdin. Heme + 3 [Reduced NADPH---hemoprotein reductase] + 3 Oxygen <=> Biliverdin + CO + Fe2+ + 3 [Oxidized NADPH---hemoprotein reductase] + 3 H2O (R00311, EC 1.14.14.18). Catalysed by heme oxygenase 2: Ho (110382722).
Heme <=> Heme O. Heme + H2O + trans,trans-Farnesyl diphosphate <=> Heme O + Diphosphate (R07411, EC 2.5.1.141). Catalysed by heme o synthase: Cox10 (110378724).
Heme O <=> Heme A. Heme O + H2O + 2 Acceptor <=> Heme A + 2 Reduced acceptor (R07412, EC 1.17.99.9). Catalysed by heme a synthase: 110377864.
3-Phospho-D-glycerate <=> 3-Phospho-D-glyceroyl phosphate. ATP + 3-Phospho-D-glycerate <=> ADP + 3-Phospho-D-glyceroyl phosphate (R01512, EC 2.7.2.3). Catalysed by phosphoglycerate kinase: Pgk (110374463).
L-Serine <=> O-Phospho-L-serine. O-Phospho-L-serine + H2O <=> L-Serine + Orthophosphate (R00582, EC 3.1.3.3). Catalysed by phosphoserine phosphatase: aay (110383211).
O-Phospho-L-serine <=> 3-Phosphonooxypyruvate. O-Phospho-L-serine + 2-Oxoglutarate <=> 3-Phosphonooxypyruvate + L-Glutamate (R04173, EC 2.6.1.52). Catalysed by phosphoserine aminotransferase: Psat1 (110383901).
L-Cystathionine <=> L-Cysteine. L-Cystathionine + H2O <=> L-Cysteine + Ammonia + 2-Oxobutanoate (R01001, EC 4.4.1.1). Catalysed by cystathionine gamma-lyase: 110379322.
L-Cystathionine <=> L-Homocysteine. L-Cystathionine + H2O <=> L-Homocysteine + Ammonia + Pyruvate (R01286, EC 4.4.1.13). Catalysed by kynurenine---oxoglutarate transaminase / cysteine-S-conjugate beta-lyase / glutamine---phenylpyruvate transaminase: Kyat (110381053).
2-Oxo-5-methylthiopentanoic acid <=> Homomethionine. 2-Oxo-5-methylthiopentanoic acid + L-Amino acid <=> Homomethionine + 2-Oxo acid (R08622, EC 2.6.1.-). Catalysed by branched-chain amino acid aminotransferase: Bcat.
L-Homocysteine <=> L-Methionine. S-Methyl-L-methionine + L-Homocysteine <=> 2 L-Methionine (R11063, EC 2.1.1.10). Catalysed by homocysteine S-methyltransferase: 110380363.
D-Glycerate <=> 2-Phospho-D-glycerate. D-Glycerate + ATP <=> 2-Phospho-D-glycerate + ADP (R08572, EC 2.7.1.165). Catalysed by glycerate 2-kinase: 110380297.
2-Phospho-D-glycerate <=> 3-Phospho-D-glycerate (R01518, EC 5.4.2.11). Catalysed by 2,3-bisphosphoglycerate-dependent phosphoglycerate mutase: Pglym (110371691).
Ammonia <=> L-Glutamine. L-Glutamine + H2O <=> L-Glutamate + Ammonia (R00256, EC 6.3.5.5). Catalysed by carbamoyl-phosphate synthase / aspartate carbamoyltransferase / dihydroorotase: rudimentary.
L-Proline <=> (S)-1-Pyrroline-5-carboxylate. L-Proline + Quinone <=> (S)-1-Pyrroline-5-carboxylate + Hydroquinone (R01253, EC 1.5.5.2). Catalysed by proline dehydrogenase: slgA (110371685).
ATP + Glycerol <=> ADP + sn-Glycerol 3-phosphate (R00847, EC 2.7.1.30). Catalysed by glycerol kinase: Gk1 (110378123).
ADP <=> ATP. ATP + H2O <=> ADP + Orthophosphate (R00086, EC 3.6.1.15). Catalysed by nucleoside-triphosphatase: 110377958.
ATP + 1-Acylglycerol <=> ADP + 1-Acyl-sn-glycerol 3-phosphate (R02757, EC 2.7.1.94). Catalysed by acylglycerol kinase: Mulk (110382346).
Links 1-Acylglycerol and Glycerol. 1-Acylglycerol + H2O <=> Glycerol + Fatty acid (R01351, EC 3.1.1.23). Catalysed by abhydrolase domain-containing protein 16A: 110373023.
Links D-Glyceraldehyde and D-Glycerate. D-Glyceraldehyde + NAD+ + H2O <=> D-Glycerate + NADH + H+ (R01752, EC 1.2.1.3). Catalysed by aldehyde dehydrogenase (NAD+): 110370693, 110370694, Aldh-III, 110384035, 110384036, Aldh; aldehyde dehydrogenase family 7 member A1: Aldh7A1.
1,2-Diacyl-sn-glycerol <=> Phosphatidate. Phosphatidate + H2O <=> 1,2-Diacyl-sn-glycerol + Orthophosphate (R02239, EC 3.1.3.4). Catalysed by phospholipid phosphatase: 110371266, 110371287, 110371290, 110376222, 110376232, 110382844, 135117853, 135117883, 135117886; phosphatidate phosphatase LPIN: Lpin (110380467); diacylglycerol diphosphate phosphatase / phosphatidate phosphatase: 110382085.
Phosphatidylserine <=> Phosphatidylethanolamine. Phosphatidylserine <=> Phosphatidylethanolamine + CO2 (R02055, EC 4.1.1.65). Catalysed by phosphatidylserine decarboxylase: Pisd (110382697).
Phosphatidylethanolamine <=> Phosphatidate. Phosphatidylethanolamine + H2O <=> Ethanolamine + Phosphatidate (R02051, EC 3.1.4.4). Catalysed by phospholipase D1/2: Pld (135117384); phospholipase D3/4: 110378459.
Phosphatidate <=> CDP-diacylglycerol. CTP + Phosphatidate <=> Diphosphate + CDP-diacylglycerol (R01799, EC 2.7.7.41). Catalysed by phosphatidate cytidylyltransferase: Cds (110374542).
Phosphatidylcholine <=> Phosphatidate. Phosphatidylcholine + H2O <=> Phosphatidate + Choline (R01310, EC 3.1.4.4). Catalysed by phospholipase D1/2: Pld; phospholipase D3/4: 110378459.
Phosphatidate <=> 1-Acyl-sn-glycerol 3-phosphate. Phosphatidate + CoA <=> 1-Acyl-sn-glycerol 3-phosphate + Acyl-CoA (R02241, EC 2.3.1.51). Catalysed by lysophosphatidate acyltransferase: 110369655, 110369739; lysocardiolipin and lysophospholipid acyltransferase: 110370249; lysophospholipid acyltransferase 1/2: oys (110376147); lysophosphatidic acid acyltransferase / lysophosphatidylinositol acyltransferase: 110375219.
Links Triacylglycerol and 1,2-Diacyl-sn-glycerol. Triacylglycerol + CoA <=> 1,2-Diacyl-sn-glycerol + Acyl-CoA (R02251, EC 2.3.1.20). Catalysed by diacylglycerol O-acyltransferase 1: mdy (110371905).
Phosphatidylcholine <=> (9Z,12Z,15Z)-Octadecatrienoic acid. Phosphatidylcholine + H2O <=> 1-Acyl-sn-glycero-3-phosphocholine + (9Z,12Z,15Z)-Octadecatrienoic acid (R07859, EC 3.1.1.4). Catalysed by secretory phospholipase A2: 110375614, GXIVsPLA2 (110380225), 110382307, 110382501; phospholipase B1, membrane-associated: 110382116; calcium-independent phospholipase A2: iPLA2-VIA (110381932).
